Folate metabolism in Escherichia coli KTE74
Subsystem of AGORA2 Escherichia coli KTE74, a genome-scale metabolic model of Escherichia coli KTE74, version 2.01. It holds 29 reactions and 32 genes.

- chorismate + L-glutamine => 4-amino-4-deoxychorismate + L-glutamate in the cytosol. 4-amino-4-deoxychorismate synthase (EC 2.6.1.85), encoded by 1182681.3.2149_22.peg or 1182681.3.3881_21.peg. MetaNetX MNXR30623.
- 4-amino-4-deoxychorismate => 4-Aminobenzoate + proton + Pyruvate in the cytosol. 4-aminobenzoate synthase (EC 4.1.3.38), encoded by 1182681.3.1370.peg. MetaNetX MNXR467.
- 2-Amino-4-hydroxy-6-hydroxymethyl-7,8-dihydropteridine + 4-Aminobenzoate => Dihydropteroate + Water in the cytosol. dihydropteroate synthase (EC 2.5.1.15), encoded by (WP_000764731.1 or A1UK_RS06390) or WP_000445216.1. MetaNetX MNXR1587.
- ATP + Dihydropteroate + L-glutamate => ADP + 7,8-Dihydrofolate + proton + hydrogenphosphate in the cytosol. dihydrofolate synthase (EC 6.3.2.12), encoded by 1182681.3.2696_11_19.peg. MetaNetX MNXR32670.
- 7,8-Dihydrofolate + Nicotinamide adenine dinucleotide phosphate <=> Folate + Nicotinamide adenine dinucleotide phosphate - reduced in the cytosol. dihydrofolate reductase (EC 1.5.1.3), encoded by A1UK_RS14585 or (WP_000624375.1 or A1UK_RS22685). MetaNetX MNXR2269.
- 7,8-Dihydrofolate + proton + Nicotinamide adenine dinucleotide phosphate - reduced <=> Nicotinamide adenine dinucleotide phosphate + 5,6,7,8-Tetrahydrofolate in the cytosol. Dihydrofolate Reductase (EC 1.5.1.3), encoded by 1182681.3.194_12.peg. Rhea 15012; KEGG R00939; MetaNetX MNXR97401.
- 5-formyltetrahydrofolate(2-) + L-glutamate <=> proton + N-Formyl-L-glutamate + 5,6,7,8-Tetrahydrofolate in the cytosol. 5-Formyltetrahydrofolate:L-glutamate N-formiminotransferase, encoded by A1UK_RS05835 or WP_000004454.1.
- ATP + L-glutamate + 5,6,7,8-Tetrahydrofolate => ADP + proton + hydrogenphosphate + Tetrahydrofolyl-[Glu](2) in the cytosol. TetrahydrofolateL-glutamate gamma-ligase (ADP-forming) (EC 6.3.2.17), encoded by 1182681.3.2696_11_19.peg. MetaNetX MNXR82872.
- 5-Formiminotetrahydrofolate + L-glutamate <=> N-Formimidoyl-L-glutamate + proton + 5,6,7,8-Tetrahydrofolate in the cytosol. Glutamate formiminotransferase (EC 2.1.2.5) @ Glutamate formyltransferase, encoded by WP_000004454.1 or A1UK_RS05835. MetaNetX MNXR32839.
- Glycine + Nicotinamide adenine dinucleotide + 5,6,7,8-Tetrahydrofolate => Carbon dioxide + 5,10-Methylenetetrahydrofolate + Nicotinamide adenine dinucleotide - reduced + Ammonium in the cytosol. Glycine Cleavage System (EC 2.1.2.10), encoded by WP_001028626.1 or A1UK_RS10110. MetaNetX MNXR83036.
- 5-Methyltetrahydrofolate + Nicotinamide adenine dinucleotide phosphate <=> 2 proton + 5,10-Methylenetetrahydrofolate + Nicotinamide adenine dinucleotide phosphate - reduced in the cytosol. methylenetetrahydrofolate reductase NADPH2 (EC 1.5.1.20), encoded by WP_000007512.1 or A1UK_RS02345. MetaNetX MNXR3645.
- 5,10-Methylenetetrahydrofolate + Nicotinamide adenine dinucleotide phosphate <=> 5,10-Methenyltetrahydrofolate + Nicotinamide adenine dinucleotide phosphate - reduced in the cytosol. Methylenetetrahydrofolate Dehydrogenase (NADP) (EC 1.5.1.5), encoded by A1UK_RS20315 and A1UK_RS20315. Rhea 22815; KEGG R01220; MetaNetX MNXR101749.
- 5-formyltetrahydrofolate(2-) + proton <=> Water + 5,10-Methenyltetrahydrofolate in the cytosol. aminomethyltransferase, encoded by WP_001028626.1 or A1UK_RS10110. MetaNetX MNXR2272.
- Water + 5,10-Methenyltetrahydrofolate <=> 10-Formyltetrahydrofolate + proton in the cytosol. Methenyltetrahydrofolate Cyclohydrolase (EC 3.5.4.9), encoded by A1UK_RS20315 and A1UK_RS20315. Rhea 23703; KEGG R01655; MetaNetX MNXR101748.
- 10-Formyltetrahydrofolate + ATP + 4 L-glutamate => 10-formyltetrahydrofolate-[Glu](5) + ADP + 3 Water + proton + hydrogenphosphate in the cytosol. Folylpolyglutamate Synthetase (10Fthf) (EC 6.3.2.17), encoded by A1UK_RS10940 and A1UK_RS10940. MetaNetX MNXR81305.
- 10-Formyltetrahydrofolate + Water => Formate + proton + 5,6,7,8-Tetrahydrofolate in the cytosol. formyltetrahydrofolate deformylase (EC 3.5.1.10), encoded by WP_000555849.1 or A1UK_RS16625. MetaNetX MNXR2317.
- N2-Formyl-N1-(5-phospho-D-ribosyl)glycinamide + 2 proton + 5,6,7,8-Tetrahydrofolate <=> N1-(5-Phospho-D-ribosyl)glycinamide + Water + 5,10-Methenyltetrahydrofolate in the cytosol. rxn03005, encoded by WP_001028626.1 or A1UK_RS10110.
- 2-Amino-4-hydroxy-6-hydroxymethyl-7,8-dihydropteridine diphosphate + 4-Aminobenzoate => Dihydropteroate + Diphosphate in the cytosol. dihydropteroate synthase (EC 2.5.1.15), encoded by 1182681.3.3709.peg. MetaNetX MNXR69004.
- 7,8-dihydroneopterin 3-triphosphate(4-) + 3 Water => Dihydroneopterin + 2 proton + 3 hydrogenphosphate in the cytosol. alkaline phosphatase (Dihydroneopterin) (EC 3.1.3.1), encoded by WP_000814389.1 or A1UK_RS21085. MetaNetX MNXR603.
- Dihydroneopterin => 2-Amino-4-hydroxy-6-hydroxymethyl-7,8-dihydropteridine + glycolaldehyde in the cytosol. dihydroneopterin aldolase (EC 4.1.2.25), encoded by 1182681.3.3583_7.peg. MetaNetX MNXR1567.
- 2-Amino-4-hydroxy-6-hydroxymethyl-7,8-dihydropteridine + ATP => 2-Amino-4-hydroxy-6-hydroxymethyl-7,8-dihydropteridine diphosphate + AMP + proton in the cytosol. 2-amino-4-hydroxy-6-hydroxymethyldihydropteridine diphosphokinase (EC 2.7.6.3), encoded by 1182681.3.300.peg. MetaNetX MNXR55638.
- meso-2,6-Diaminoheptanedioate + Water + Nicotinamide adenine dinucleotide phosphate <=> proton + L-2-Amino-6-oxopimelate + Nicotinamide adenine dinucleotide phosphate - reduced + Ammonium in the cytosol. Meso-diaminopimelate D-dehydrogenase (EC 1.4.1.16), encoded by 1182681.3.3226.peg. MetaNetX MNXR93769.
- 7,8-dihydroneopterin 3-triphosphate(4-) + Water => Dihydroneopterin monophosphate + proton + Diphosphate in the cytosol. Dihydroneopterin triphosphate pyrophosphatase (EC 3.6.1.-), no gene assigned. MetaNetX MNXR1717.
- Dihydroneopterin monophosphate + Water => Dihydroneopterin + hydrogenphosphate in the cytosol. Dihydroneopterin monophosphate dephosphorylase (EC 3.6.1.-), no gene assigned. MetaNetX MNXR1716.
- 5-formyltetrahydrofolate(2-) + ATP => ADP + 5,10-Methenyltetrahydrofolate + hydrogenphosphate in the cytosol. 5-Formethyltetrahydrofolate Cyclo-Ligase (EC 6.3.3.2), encoded by A1UK_RS08155 or WP_001298273.1. Rhea 10491; KEGG R02301; MetaNetX MNXR99668.
- GTP + Water => Formamidopyrimidine nucleoside triphosphate in the cytosol. GTP 7, 8-8, 9-Dihydrolase (EC 3.5.4.16), encoded by A1UK_RS11780 or (WP_001572095.1 or A1UK_RS03955). MetaNetX MNXR2834.
- Formamidopyrimidine nucleoside triphosphate + Water => 2,5-Diaminopyrimidine nucleoside triphosphate + Formate + proton in the cytosol. Formamidopyrimidine Nucleoside Triphosphate 7, 8-8, 9-Dihydrolase (EC 3.5.4.16), encoded by A1UK_RS11780 or (WP_001572095.1 or A1UK_RS03955). MetaNetX MNXR85297.
- 2,5-Diaminopyrimidine nucleoside triphosphate => 2,5-Diamino-6-(5-triphosphoryl-3,4-trihydroxy-2-oxopentyl)- amino-4-oxopyrimidine in the cytosol. GTP 7, 8-8, 9-Dihydrolase (EC 3.5.4.16), encoded by A1UK_RS11780 or (A1UK_RS03955 or WP_001572095.1). MetaNetX MNXR74388.
- 7,8-dihydroneopterin 3-triphosphate(4-) + Water => 2,5-Diamino-6-(5-triphosphoryl-3,4-trihydroxy-2-oxopentyl)- amino-4-oxopyrimidine in the cytosol. 2-Amino-4-Hydroxy-6- (Erythro-1, 2, 3-Trihydroxypropyl) Dihydropteridine Triphosphate 7, 8-8, 9-Dihydrolase (EC 3.5.4.16), encoded by A1UK_RS11780 or (WP_001572095.1 or A1UK_RS03955). MetaNetX MNXR74304.

Genes: A1UK_RS05835, WP_000004454.1, 1182681.3.1370.peg, 1182681.3.2149_22.peg, 1182681.3.3881_21.peg, WP_000814389.1, A1UK_RS21085, 1182681.3.3226.peg, A1UK_RS14585, WP_000624375.1, A1UK_RS22685, 1182681.3.194_12.peg, 1182681.3.2696_11_19.peg, 1182681.3.3583_7.peg, WP_000764731.1, A1UK_RS06390, WP_000445216.1, 1182681.3.3709.peg, WP_001028626.1, A1UK_RS10110, A1UK_RS10940, A1UK_RS08155, WP_001298273.1, WP_000555849.1, A1UK_RS16625, 1182681.3.300.peg, WP_000007512.1, A1UK_RS02345, A1UK_RS20315, A1UK_RS11780, WP_001572095.1, A1UK_RS03955